Nucleotide salvage pathway in Salmonella enterica subsp enterica serovar Enteritidis str CVM 56 3991
Subsystem of AGORA2 Salmonella enterica subsp enterica serovar Enteritidis str CVM 56 3991, a genome-scale metabolic model of Salmonella enterica subsp enterica serovar Enteritidis str CVM 56 3991, version 2.01. It holds 4 reactions and 4 genes.

reaction | equation | compartment | EC | gene rule | PMID
ADPT: Adenine Phosphoribosyltransferase | Adenine + 5-Phospho-alpha-D-ribose 1-diphosphate => AMP + Diphosphate | cytosol | 2.4.2.7, 2.4.2.8 | SEEE3991_RS30285 | -
GUAPRT: Guanine Phosphoribosyltransferase | Guanine + 5-Phospho-alpha-D-ribose 1-diphosphate => GMP + Diphosphate | cytosol | 2.4.2.22, 2.4.2.7, 2.4.2.8 | SEEE3991_RS28645 or SEEE3991_RS33410 | -
HXPRT: Hypoxanthine Phosphoribosyltransferase (Hypoxanthine) | Hypoxanthine + 5-Phospho-alpha-D-ribose 1-diphosphate => IMP + Diphosphate | cytosol | 2.4.2.8 | SEEE3991_RS28645 | -
UPPRT: uracil phosphoribosyltransferase | 5-Phospho-alpha-D-ribose 1-diphosphate + uracil => Diphosphate + UMP | cytosol | 2.4.2.9 | unknown gene and SEEE3991_RS24720 | -